reduced_model_S37 (LewisLabUCSD/iCHO3K), a genome-scale metabolic model of an organism or community that the file does not name: subsystems with one or two reactions

METHIONINE METABOLISM
1. GAUGE-R00648
   H+ + h2o + o2 + l-methionine ⇌ ammonium + hydrogen peroxide + 4-methylthio-2-oxobutanoate  (cytosol)
   Genes: LOC100753207 or Znf692 or Il4i1

PENTOSE AND GLUCURONATE INTERCONVERSIONS
1. xylitol reductase, EC 1.1.1.21, 1.1.1.307
   NADP+ + xylitol c5h12o5 → H+ + NADPH + aldehydo-d-xylose  (cytosol)
   Genes: Akr1b1 or Akr1b8

GLYCAN AND GLYCOSAMINOGLYCAN METABOLISM
1. Hyaluronidase
   4 h2o + hyaluronan → 2 n-acetyl-d-glucosamine + 2 d-glucuronate  (lysosome)
   Genes: Hyal4 or Hyal3 or Hyal2 or Hyal1
2. Hyaluronidase, extracellular
   4 h2o + hyaluronan → 2 n-acetyl-d-glucosamine + 2 d-glucuronate  (extracellular space)
   Genes: Hyal4 or Hyal3 or Hyal2 or Hyal1

ASCORBATE AND ALDARATE METABOLISM
1. dehydroascorbate reductase
   NADPH + dehydroascorbate → NADP+ + l-ascorbate  (cytosol)
   Genes: Glrx or Glrx2 or Gsto1
2. Glutathione dehydrogenase (dehydroascorbate reductase), EC 1.8.5.1
   2 reduced glutathione + dehydroascorbate → oxidized glutathione + l-ascorbate  (cytosol)
   Genes: Gsto1

VITAMIN D METABOLISM
1. Vitamin D3 25-hydroxylase, EC 1.14.13.159
   H+ + o2 + NADPH + calciol; (+)-vitamin d3 → h2o + NADP+ + 25-hydroxyvitamin d3  (cytosol)
   Genes: LOC100772751
2. 1-alpha hydroxylation of 25-hydroxy vitamin D
   H+ + o2 + NADPH + 25-hydroxyvitamin d3 → h2o + NADP+ + 1-alpha,25-dihydroxyvitamin d3  (cytosol)
   Genes: LOC100751280 or LOC100760414

LIMONENE AND PINENE DEGRADATION
1. cytochrome P450 2C9, EC 1.14.13.49
   H+ + o2 + NADPH + limnen c → h2o + NADP+ + perillyl alcohol  (cytosol)
   Genes: (LOC100754462 or LOC100754177 or LOC100753681) and Por

AMINO ACID DERIVATIVE
1. N-(omega)-Hydroxyarginine,NADPH:oxygen oxidoreductase (nitric-oxide-forming)
   o2 + 2 n-(omega)-hydroxyarginine ⇌ 2 l-citrulline + 2 nitric oxide  (cytosol)
   Genes: LOC100752211 or LOC103158988 or LOC100773531

CYSTEINE METABOLISM
1. 3-mercaptopyruvate sulfurtransferase
   H+ + sulfite + mercaptopyruvate → pyruvate + hydroxidodioxidosulfidosulfate(1-)  (cytosol)
   Genes: Mpst

FATTY ACID OXIDATION
1. Beta oxidation of long chain fatty acid (odd chain)
   h2o + CoA + NAD+ + FAD + pentadecanoyl coenzyme a → acetyl-coa + H+ + NADH + FADH2 + c13:0 fatty acyl-coa  (mitochondrion)
   Genes: Acadvl and Hadha and Hadhb